SRR9220769.asm1 (Gibbons-Lab/2021_microbiome_course_data): Transport, extracellular
Organism: an organism or community that the file does not name
51 reactions and 51 genes.
The model file names no subsystems; reactions are grouped by the subsystem or pathway that their identifiers have in BiGG, VMH, KEGG or MetaCyc, so a group may be only a fragment of its pathway.

1. L arabinitol transport via passive diffusion (ABTt)
   L Arabinitol [extracellular space] <=> L Arabinitol [cytosol]

2. 4 aminobutyrate reversible transport in via proton symport (ABUTt2r)
   4-Aminobutanoate [extracellular space] + H+ [extracellular space] => 4-Aminobutanoate [cytosol] + H+ [cytosol]
   Genes: k141_23_283

3. Acetaldehyde reversible transport (ACALDt)
   Acetaldehyde [extracellular space] <=> Acetaldehyde [cytosol]
   Genes: none (spontaneous)

4. N-acetyl-D-mannosamine transport via PTS (ACMANApts)
   N-Acetyl-D-mannosamine [extracellular space] + Phosphoenolpyruvate [cytosol] => N-Acetyl-D-mannosamine 6-phosphate [cytosol] + Pyruvate [cytosol]
   Genes: k141_43_123 or (k141_7_23 and k141_7_24)

5. N-acetylneuraminate proton symport (ACNAMt2)
   N-Acetylneuraminate [extracellular space] + H+ [extracellular space] => N-Acetylneuraminate [cytosol] + H+ [cytosol]
   Genes: k141_23_49

6. L alanine reversible transport via proton symport (ALAt2r)
   L-Alanine [extracellular space] + H+ [extracellular space] => L-Alanine [cytosol] + H+ [cytosol]
   Genes: k141_43_18

7. Alanine-Sodium symporter (ALAt4)
   L-Alanine [extracellular space] + Sodium [extracellular space] => L-Alanine [cytosol] + Sodium [cytosol]
   Genes: k141_43_18 or k141_50_10

8. L arganine reversible transport via proton symport (ARGt2r)
   L-Arginine [extracellular space] + H+ [extracellular space] => L-Arginine [cytosol] + H+ [cytosol]
   Genes: k141_50_10

9. ARGtiDF (ARGt5r)
   L-Arginine [extracellular space] <=> L-Arginine [cytosol]
   Genes: k141_50_10

10. D-aspartate transport, extracellular (ASPDTDe)
   D-Aspartate [cytosol] <=> D-Aspartate [extracellular space]

11. Biotin uptake (BTNt2i)
   Biotin [extracellular space] + H+ [extracellular space] => Biotin [cytosol] + H+ [cytosol]
   Genes: k141_43_37

12. CAATPS
   ATP [cytosol] + 2 Calcium [cytosol] + H2O [cytosol] => ADP [cytosol] + 2 Calcium [extracellular space] + H+ [extracellular space] + Phosphate [cytosol]
   Genes: k141_39_61

13. Citrate reversible transport via symport (CITt2r)
   Citrate [extracellular space] + H+ [extracellular space] => Citrate [cytosol] + H+ [cytosol]
   Genes: k141_3_58

14. Citrate transport via sodium symport (CITt4_1)
   Citrate [extracellular space] + Sodium [extracellular space] => Citrate [cytosol] + Sodium [cytosol]
   Genes: k141_3_58

15. CO2 transporter via diffusion (CO2t)
   CO2 [extracellular space] <=> CO2 [cytosol]
   Genes: none (spontaneous)

16. L cysteine reversible transport via proton symport (CYSt2r)
   L-Cysteine [extracellular space] + H+ [extracellular space] => L-Cysteine [cytosol] + H+ [cytosol]
   Genes: k141_23_69

17. Cytidine transport in via sodium symport (CYTDt4)
   Cytidine [extracellular space] + Sodium [extracellular space] => Cytidine [cytosol] + Sodium [cytosol]
   Genes: k141_12_148

18. Deoxyadenosine transport in via proton symport (DADNt2)
   Deoxyadenosine [extracellular space] + H+ [extracellular space] => Deoxyadenosine [cytosol] + H+ [cytosol]
   Genes: k141_12_148

19. Deoxycytidine transport in via proton symport (DCYTt2)
   Deoxycytidine [extracellular space] + H+ [extracellular space] => Deoxycytidine [cytosol] + H+ [cytosol]
   Genes: k141_12_148

20. Deoxyguanosine transport in via proton symport (DGSNt2)
   Deoxyguanosine [extracellular space] + H+ [extracellular space] => Deoxyguanosine [cytosol] + H+ [cytosol]
   Genes: k141_12_148

21. Deoxyinosine transport in via proton symport (DINSt2)
   Deoxyinosine [extracellular space] + H+ [extracellular space] => Deoxyinosine [cytosol] + H+ [cytosol]
   Genes: k141_12_148

22. Deoxyribose transport via ABC system (DRIBabc)
   ATP [cytosol] + Deoxyribose [extracellular space] + H2O [cytosol] => ADP [cytosol] + Deoxyribose [cytosol] + H+ [cytosol] + Phosphate [cytosol]
   Genes: k141_23_162 or (k141_23_162 and k141_43_137)

23. Deoxyuridine transport in via proton symport (DURIt2)
   Deoxyuridine [extracellular space] + H+ [extracellular space] => Deoxyuridine [cytosol] + H+ [cytosol]
   Genes: k141_12_148

24. Iron  II  transport (FE2t)
   Fe2+ [extracellular space] => Fe2+ [cytosol]
   Genes: k141_12_70 or k141_17_43 or k141_23_117 or k141_23_118 or k141_44_79 or k141_47_22

25. Transport of N-Formimidoyl-L-Glutamate (FORGLUt)
   N-Formimidoyl-L-glutamate [cytosol] <=> N-Formimidoyl-L-glutamate [extracellular space]

26. Formate transport via diffusion (FORt)
   Formate [cytosol] => Formate [extracellular space]
   Genes: k141_23_248

27. Fructose transport via PEP:Pyr PTS (f6p generating) (FRUpts2)
   D-Fructose [extracellular space] + Phosphoenolpyruvate [cytosol] => D-Fructose 6-phosphate [cytosol] + Pyruvate [cytosol]
   Genes: k141_23_22 or (k141_23_102 and k141_3_19) or (k141_23_22 and k141_44_95) or (k141_23_225 and k141_37_71 and k141_37_72) or (k141_37_70 and k141_37_71 and k141_37_72) or (k141_37_71 and k141_37_72 and k141_44_96) or (k141_37_71 and k141_44_93 and k141_44_95)

28. Glyceraldehyde facilitated diffusion (GLYALDt)
   D-Glyceraldehyde [extracellular space] <=> D-Glyceraldehyde [cytosol]
   Genes: k141_17_54

29. Glycerol transport via channel (GLYCt)
   Glycerol [cytosol] <=> Glycerol [extracellular space]
   Genes: k141_17_54 or k141_43_45

30. Glycine reversible transport via proton symport (GLYt2r)
   Glycine [extracellular space] + H+ [extracellular space] => Glycine [cytosol] + H+ [cytosol]
   Genes: k141_43_18 or k141_50_32

31. Guanine reversible transport via proton symport (GUAt2r)
   Guanine [extracellular space] + H+ [extracellular space] => Guanine [cytosol] + H+ [cytosol]
   Genes: k141_21_67 or k141_7_63

32. H2O transport via diffusion (H2Ot)
   H2O [extracellular space] <=> H2O [cytosol]
   Genes: k141_17_54 (can also be spontaneous)

33. Hypoxanthine reversible transport via proton symport (HXANt2r)
   H+ [extracellular space] + Hypoxanthine [extracellular space] => H+ [cytosol] + Hypoxanthine [cytosol]
   Genes: k141_21_67 or k141_7_63

34. Potassium reversible transport  via proton symport (Kt2r)
   H+ [extracellular space] + Potassium [extracellular space] => H+ [cytosol] + Potassium [cytosol]
   Genes: k141_3_91 or (k141_23_179 and k141_44_9) or (k141_3_91 and k141_44_9)

35. LYStiDF (LYSt5r)
   L-Lysine [extracellular space] <=> L-Lysine [cytosol]
   Genes: k141_50_10

36. Maltose transport in via proton symport (MALTt2)
   H+ [extracellular space] + Maltose [extracellular space] => H+ [cytosol] + Maltose [cytosol]
   Genes: k141_23_49

37. D mannose transport in via proton symport (MANt2)
   H+ [extracellular space] + D-Mannose [extracellular space] => H+ [cytosol] + D-Mannose [cytosol]
   Genes: k141_23_49

38. Sodium proton antiporter  HNA is 11 (NAt3_1)
   H+ [extracellular space] + Sodium [cytosol] => H+ [cytosol] + Sodium [extracellular space]
   Genes: k141_12_201 or k141_23_281 or k141_39_98 or k141_9_97

39. Ammonia reversible transport (NH4t)
   Ammonium [extracellular space] <=> Ammonium [cytosol]
   Genes: k141_17_54 or k141_23_286

40. NMN permease (NMNP)
   NMN [extracellular space] => NMN [cytosol]

41. L proline reversible transport via proton symport (PROt2r)
   H+ [extracellular space] + L-Proline [extracellular space] => H+ [cytosol] + L-Proline [cytosol]
   Genes: k141_17_11 or k141_43_18

42. Spermidine transport in via proton antiport (SPMDt3i)
   H+ [extracellular space] + Spermidine [cytosol] => H+ [cytosol] + Spermidine [extracellular space]
   Genes: k141_6_157

43. Succinate transport via proton symport (SUCCt2r)
   H+ [extracellular space] + Succinate [extracellular space] => H+ [cytosol] + Succinate [cytosol]
   Genes: k141_23_69

44. Sucrose transport in via proton symport (SUCRt2)
   H+ [extracellular space] + Sucrose [extracellular space] => H+ [cytosol] + Sucrose [cytosol]
   Genes: k141_23_49

45. Thymidine transport in via sodium symport (THMDt4)
   Sodium [extracellular space] + Thymidine [extracellular space] => Sodium [cytosol] + Thymidine [cytosol]
   Genes: k141_12_148

46. Uracil transport via facilated diffusion (URAt)
   Uracil [extracellular space] <=> Uracil [cytosol]
   Genes: k141_12_84

47. Urea transport via facilitate diffusion (UREAt)
   Urea [extracellular space] <=> Urea [cytosol]
   Genes: k141_17_54

48. Uridine transport in via proton symport (URIt2)
   H+ [extracellular space] + Uridine [extracellular space] => H+ [cytosol] + Uridine [cytosol]
   Genes: k141_12_148

49. D xylose reversible transport (XYLt)
   D-Xylose [extracellular space] <=> D-Xylose [cytosol]
   Genes: k141_50_40 or (k141_23_111 and k141_23_112 and k141_23_225 and k141_44_95)

50. Ornithine transport via diffusion (ORNt)
   Ornithine [extracellular space] <=> Ornithine [cytosol]
   Genes: k141_50_10

51. Putrescine/ornithine antiporter (PTRCORNt7)
   Ornithine [cytosol] + Putrescine [extracellular space] <=> Ornithine [extracellular space] + Putrescine [cytosol]
   Genes: k141_12_63